Valine, leucine and isoleucine degradation in an organism or community that the file does not name
Subsystem of S66_minglc_871_04-11-2021 (andreas-wagner-uzh/community-assembly-2022), a genome-scale metabolic model of an organism or community that the file does not name. It holds 3 reactions.
The model file names no subsystems; reactions are grouped by the subsystem or pathway that their identifiers have in BiGG, VMH, KEGG or MetaCyc, so a group may be only a fragment of its pathway.

1. L-leucine:NAD+ oxidoreductase(deaminating) (R01088)
   H2O + NAD + L-Leucine <-> NADH + NH3 + H+ + 4mop  (cytosol)

2. L-3-Amino-isobutanoate:2-oxoglutarate aminotransferase (R04188)
   2-Oxoglutarate + L-3-Amino-isobutyrate <-> L-Glutamate + (2S)-2-methyl-3-oxopropanoate  (cytosol)

3. L-Alanine:3-oxopropanoate aminotransferase (R04187)
   L-Alanine + (2S)-2-methyl-3-oxopropanoate <-> Pyruvate + L-3-Amino-isobutyrate  (cytosol)